Peptide metabolism in Bacteroides sp. D1
Subsystem of Bacteroides sp. D1 (cgj-tang/MAMBO_MCMC_run), a genome-scale metabolic model of Bacteroides sp. D1. It holds 15 reactions and 5 genes.
The model file names no subsystems; reactions are grouped by the subsystem or pathway that their identifiers have in BiGG, VMH, KEGG or MetaCyc, so a group may be only a fragment of its pathway.

1. Hydrolysis of L-alanyl-L-aspartate, EC 3.4.11.23
   L-alanyl-L-aspartate + H2O <-> L-alanine + L-aspartate(1-)  (cytosol)
   Genes: 0000000.0.peg.2777 or 0000000.0.peg.3084 or 0000000.0.peg.3534 or 0000000.0.peg.4456 or 0000000.0.peg.783

2. Hydrolysis of L-alanyl-L-glutamine, EC 3.4.11.23
   L-alanyl-L-glutamine + H2O <-> L-alanine + L-glutamine  (cytosol)
   Genes: 0000000.0.peg.2777 or 0000000.0.peg.3084 or 0000000.0.peg.3534 or 0000000.0.peg.4456 or 0000000.0.peg.783

3. Hydrolysis of L-alanyl-L-glutamate, EC 3.4.11.23
   L-alanyl-L-glutamate + H2O <-> L-alanine + L-glutamate(1-)  (cytosol)
   Genes: 0000000.0.peg.2777 or 0000000.0.peg.3084 or 0000000.0.peg.3534 or 0000000.0.peg.4456 or 0000000.0.peg.783

4. Hydrolysis of L-alanylglycine, EC 3.4.11.23
   L-alanylglycine + H2O <-> L-alanine + Glycine  (cytosol)
   Genes: 0000000.0.peg.2777 or 0000000.0.peg.3084 or 0000000.0.peg.3534 or 0000000.0.peg.4456 or 0000000.0.peg.783

5. Hydrolysis of L-alanyl-L-histidine, EC 3.4.11.23
   L-alanyl-L-histidine + H2O <-> L-alanine + L-histidine  (cytosol)
   Genes: 0000000.0.peg.2777 or 0000000.0.peg.3084 or 0000000.0.peg.3534 or 0000000.0.peg.4456 or 0000000.0.peg.783

6. Hydrolysis of L-alanyl-L-leucine, EC 3.4.11.23
   L-alanyl-L-leucine + H2O <-> L-alanine + L-leucine  (cytosol)
   Genes: 0000000.0.peg.2777 or 0000000.0.peg.3084 or 0000000.0.peg.3534 or 0000000.0.peg.4456 or 0000000.0.peg.783

7. Hydrolysis of L-alanyl-L-threonine, EC 3.4.11.23
   L-alanyl-L-threonine + H2O <-> L-alanine + L-threonine  (cytosol)
   Genes: 0000000.0.peg.2777 or 0000000.0.peg.3084 or 0000000.0.peg.3534 or 0000000.0.peg.4456 or 0000000.0.peg.783

8. Hydrolysis of L-methionyl-L-alanine, EC 3.4.11.23
   H2O + L-methionyl-L-alanine <-> L-alanine + L-methionine  (cytosol)
   Genes: 0000000.0.peg.2777 or 0000000.0.peg.3084 or 0000000.0.peg.3534 or 0000000.0.peg.4456 or 0000000.0.peg.783

9. Hydrolysis of Glycyl-L-methionine, EC 3.4.11.23
   Glycyl-L-methionine + H2O <-> Glycine + L-methionine  (cytosol)
   Genes: 0000000.0.peg.2777 or 0000000.0.peg.3084 or 0000000.0.peg.3534 or 0000000.0.peg.4456 or 0000000.0.peg.783

10. Hydrolysis of Glycyl-L-asparagine, EC 3.4.11.23
   Glycyl-L-asparagine + H2O <-> L-asparagine + Glycine  (cytosol)
   Genes: 0000000.0.peg.2777 or 0000000.0.peg.3084 or 0000000.0.peg.3534 or 0000000.0.peg.4456 or 0000000.0.peg.783

11. Hydrolysis of Glycyl-L-aspartate, EC 3.4.11.23
   Glycyl-L-aspartate + H2O <-> L-aspartate(1-) + Glycine  (cytosol)
   Genes: 0000000.0.peg.2777 or 0000000.0.peg.3084 or 0000000.0.peg.3534 or 0000000.0.peg.4456 or 0000000.0.peg.783

12. Hydrolysis of Glycyl-L-glutamine, EC 3.4.11.23
   Glycyl-L-glutamine + H2O <-> L-glutamine + Glycine  (cytosol)
   Genes: 0000000.0.peg.2777 or 0000000.0.peg.3084 or 0000000.0.peg.3534 or 0000000.0.peg.4456 or 0000000.0.peg.783

13. Hydrolysis of Glycyl-L-glutamate, EC 3.4.11.23
   Glycyl-L-glutamate + H2O <-> L-glutamate(1-) + Glycine  (cytosol)
   Genes: 0000000.0.peg.2777 or 0000000.0.peg.3084 or 0000000.0.peg.3534 or 0000000.0.peg.4456 or 0000000.0.peg.783

14. Hydrolysis of Glycyl-L-tyrosine, EC 3.4.11.23
   Glycyl-L-tyrosine + H2O <-> Glycine + L-tyrosine  (cytosol)
   Genes: 0000000.0.peg.2777 or 0000000.0.peg.3084 or 0000000.0.peg.3534 or 0000000.0.peg.4456 or 0000000.0.peg.783

15. Gly-Cys aminopeptidase
   Gly-Cys + H2O -> L-cysteine + Glycine  (cytosol)
   Genes: 0000000.0.peg.2777 or 0000000.0.peg.3084 or 0000000.0.peg.3534 or 0000000.0.peg.4456 or 0000000.0.peg.783